One subsystem of 553199.9 (emmamglass/PATHGENN), a genome-scale metabolic model of Cutibacterium acnes SK137: 6 reactions and 6 genes.
The model file names no subsystems; reactions are grouped by the subsystem or pathway that their identifiers have in BiGG, VMH, KEGG or MetaCyc, so a group may be only a fragment of its pathway.
Gene identifiers with a prefix, such as lbi:LEPBI_I3293, appear to be sequence matches in KEGG and can belong to other species.

- 2-Phenyl-1,3-propanediol monocarbamate + NAD <=> 3-Carbamoyl-2-phenylpropionaldehyde + NADH + H+ in the cytosol. 2-phenyl-1,3-propanediol monocarbamate:NAD+ oxidoreductase (EC 1.1.1.1), encoded by lbi:LEPBI_I3293 or reh:H16_B1699 or pac:PPA0539 or wei:EQG49_11970 or msg:MSMEI_6651.
- 4-Hydroxy-5-phenyltetrahydro-1,3-oxazin-2-one + NAD => 5-Phenyl-1,3-oxazinane-2,4-dione + NADH + H+ in the cytosol. 4-hydroxy-5-phenyltetrahydro-1,3-oxazin-2-one:NAD+ oxidoreductase (EC 1.1.1.1), encoded by lbi:LEPBI_I3293 or reh:H16_B1699 or pac:PPA0539 or wei:EQG49_11970 or msg:MSMEI_6651.
- Aldophosphamide + NADH + H+ <=> Alcophosphamide + NAD in the cytosol. alcophosphamide:NAD+ oxidoreductase (EC 1.1.1.1), encoded by lbi:LEPBI_I3293 or reh:H16_B1699 or pac:PPA0539 or wei:EQG49_11970 or msg:MSMEI_6651.
- Demethylcitalopram + H2O + O2 => Methanamine + Citalopram aldehyde + H2O2 in the cytosol. Demethylcitalopram:Oxygen Oxidoreductase(Deaminating)(Flavin-Containing) (EC 1.4.3.4), encoded by pak:HMPREF0675_3297.
- Citalopram + H2O + O2 <=> (CH3)2NH + H2O2 + Citalopram aldehyde in the cytosol. Citalopram:oxygen oxidoreductase(deaminating)(flavin-containing) (EC 1.4.3.4), encoded by pak:HMPREF0675_3297.
- Didemethylcitalopram + H2O + O2 => NH3 + H2O2 + Citalopram aldehyde in the cytosol. Didemethylcitalopram:Oxygen Oxidoreductase(Deaminating)(Flavin-Containing) (EC 1.4.3.4), encoded by pak:HMPREF0675_3297.

Genes: lbi:LEPBI_I3293, reh:H16_B1699, pac:PPA0539, wei:EQG49_11970, msg:MSMEI_6651, pak:HMPREF0675_3297

Subsystem: Drug metabolism - cytochrome P450